adenosine nucleotides degradation II in an organism or community that the file does not name
Subsystem of filtered-Reactions.tbl (DriesClose/Validation-PaRMMoSaHN), a genome-scale metabolic model of an organism or community that the file does not name. It holds 13 reactions and 3 genes.

1. Adenosine aminohydrolase (rxn01137_c0), EC 3.5.4.4
   H2O + H+ + Adenosine → NH3 + Inosine  (cytosol)
   Genes: BCPNCO_15355

2. inosine:phosphate alpha-D-ribosyltransferase (rxn01358_c0), EC 2.4.2.1
   Phosphate + Inosine ⇌ Ribose 1-phosphate + HYXN  (cytosol)
   Genes: BCPNCO_10610

3. Deoxyinosine:orthophosphate ribosyltransferase (rxn01985_c0), EC 2.4.2.2, 2.4.2.4
   Phosphate + Deoxyinosine ⇌ HYXN + deoxyribose-1-phosphate  (cytosol)
   Genes: BCPNCO_08025 or BCPNCO_10610

4. Deoxyguanosine:orthophosphate ribosyltransferase (rxn01446_c0), EC 2.4.2.2, 2.4.2.4
   Phosphate + Deoxyguanosine ⇌ Guanine + deoxyribose-1-phosphate  (cytosol)
   Genes: BCPNCO_08025 or BCPNCO_10610

5. guanosine:phosphate alpha-D-ribosyltransferase (rxn01548_c0), EC 2.4.2.1
   Phosphate + Guanosine ⇌ Ribose 1-phosphate + Guanine  (cytosol)
   Genes: BCPNCO_10610

6. Adenosine:phosphate alpha-D-ribosyltransferase (rxn01138_c0), EC 2.4.2.1
   Phosphate + Adenosine ⇌ Adenine + Ribose 1-phosphate  (cytosol)
   Genes: BCPNCO_10610

7. Deoxyadenosine:orthophosphate ribosyltransferase (rxn01859_c0), EC 2.4.2.1
   Phosphate + Deoxyadenosine ⇌ Adenine + deoxyribose-1-phosphate  (cytosol)
   Genes: BCPNCO_10610

8. deoxyuridine:orthophosphate 2-deoxy-D-ribosyltransferase (rxn01799_c0), EC 2.4.2.2, 2.4.2.4
   Phosphate + Deoxyuridine ⇌ Uracil + deoxyribose-1-phosphate  (cytosol)
   Genes: BCPNCO_08025 or BCPNCO_10610

9. purine-nucleoside:phosphate ribosyltransferase (rxn01684_c0), EC 2.4.2.1
   Phosphate + Nebularine ⇌ Ribose 1-phosphate + Purine  (cytosol)
   Genes: BCPNCO_10610

10. N-Ribosylnicotinamide:orthophosphate ribosyltransferase (rxn01646_c0), EC 2.4.2.1
   Phosphate + N-Ribosylnicotinamide → H+ + Ribose 1-phosphate + Nicotinamide  (cytosol)
   Genes: BCPNCO_10610

11. Nicotinate D-ribonucleoside:orthophosphate ribosyltransferase (rxn01647_c0), EC 2.4.2.1
   Phosphate + Nicotinate D-ribonucleoside → H+ + Ribose 1-phosphate + Niacin  (cytosol)
   Genes: BCPNCO_10610

12. Xanthosine:orthophosphate ribosyltransferase (rxn01649_c0), EC 2.4.2.1
   Phosphate + Xanthosine → Ribose 1-phosphate + XAN  (cytosol)
   Genes: BCPNCO_10610

13. Deoxyadenosine aminohydrolase (rxn01858_c0), EC 3.5.4.4
   H2O + H+ + Deoxyadenosine → NH3 + Deoxyinosine  (cytosol)
   Genes: BCPNCO_15355